A KEGG organism pathway
Organism: Escherichia coli APEC O1 (APEC) (Prokaryotes > Bacteria > Enterobacteria > Escherichia)
The steps and any description are KEGG's general ones. This genome's genes are matched to them by orthology.

[Reaction sequence 1]
1. Acetyl-CoA + Oxaloacetate <=> Citrate. Citrate + CoA <=> Acetyl-CoA + H2O + Oxaloacetate (R00351, EC 2.3.3.1, 2.3.3.5). Catalysed by citrate synthase: gltA (APECO1_1358); 2-methylcitrate synthase: prpC (APECO1_1656).
2. Citrate <=> Isocitrate. Citrate <=> cis-Aconitate + H2O (R01325, EC 4.2.1.3). Catalysed by aconitate hydratase 2 / 2-methylisocitrate dehydratase: acnB (APECO1_1867); aconitate hydratase A / 2-methylisocitrate dehydratase: acnA (APECO1_436). Then: Isocitrate <=> cis-Aconitate + H2O (R01900, EC 4.2.1.3). Catalysed by aconitate hydratase 2 / 2-methylisocitrate dehydratase: acnB; aconitate hydratase A / 2-methylisocitrate dehydratase: acnA. Alternatively: Citrate <=> Isocitrate (R01324, EC 4.2.1.3). Catalysed by aconitate hydratase 2 / 2-methylisocitrate dehydratase: acnB; aconitate hydratase A / 2-methylisocitrate dehydratase: acnA.
3. Isocitrate => 2-Oxoglutarate. Isocitrate + NADP+ <=> Oxalosuccinate + NADPH + H+ (R01899, EC 1.1.1.42). Catalysed by isocitrate dehydrogenase: APECO1_218. Then: Oxalosuccinate <=> 2-Oxoglutarate + CO2 (R00268, EC 1.1.1.42). Catalysed by isocitrate dehydrogenase: APECO1_218. Alternatively: Isocitrate + NADP+ <=> 2-Oxoglutarate + CO2 + NADPH + H+ (R00267, EC 1.1.1.42). Catalysed by isocitrate dehydrogenase: APECO1_218.
4. 2-Oxoglutarate + Enzyme N6-(lipoyl)lysine => [Dihydrolipoyllysine-residue succinyltransferase] S-succinyldihydrolipoyllysine. 2-Oxoglutarate + Thiamin diphosphate <=> 3-Carboxy-1-hydroxypropyl-ThPP + CO2 (R00621, EC 1.2.4.2). Catalysed by 2-oxoglutarate dehydrogenase E1 component: sucA (APECO1_1353), APECO1_2410. Then: 3-Carboxy-1-hydroxypropyl-ThPP + Enzyme N6-(lipoyl)lysine <=> [Dihydrolipoyllysine-residue succinyltransferase] S-succinyldihydrolipoyllysine + Thiamin diphosphate (R03316, EC 1.2.4.2). Catalysed by 2-oxoglutarate dehydrogenase E1 component: sucA, APECO1_2410. Alternatively: 2-Oxoglutarate + Enzyme N6-(lipoyl)lysine <=> [Dihydrolipoyllysine-residue succinyltransferase] S-succinyldihydrolipoyllysine + CO2 (R01700, EC 1.2.4.2). Catalysed by 2-oxoglutarate dehydrogenase E1 component: sucA, APECO1_2410.
5. [Dihydrolipoyllysine-residue succinyltransferase] S-succinyldihydrolipoyllysine <=> Succinyl-CoA + Enzyme N6-(dihydrolipoyl)lysine. Succinyl-CoA + Enzyme N6-(dihydrolipoyl)lysine <=> CoA + [Dihydrolipoyllysine-residue succinyltransferase] S-succinyldihydrolipoyllysine (R02570, EC 2.3.1.61). Catalysed by 2-oxoglutarate dehydrogenase E2 component (dihydrolipoamide succinyltransferase): sucB (APECO1_1352), APECO1_2409.
6. Enzyme N6-(dihydrolipoyl)lysine <=> Enzyme N6-(lipoyl)lysine. Enzyme N6-(dihydrolipoyl)lysine + NAD+ <=> Enzyme N6-(lipoyl)lysine + NADH + H+ (R07618, EC 1.8.1.4). Catalysed by dihydrolipoyl dehydrogenase: lpd (APECO1_1869), APECO1_2408.
7. Succinyl-CoA <=> Succinate. ATP + Succinate + CoA <=> ADP + Orthophosphate + Succinyl-CoA (R00405, EC 6.2.1.5). Catalysed by succinyl-CoA synthetase alpha subunit: sucD (APECO1_1350), APECO1_2406; succinyl-CoA synthetase beta subunit: sucC (APECO1_1351), sucC (APECO1_2407).
8. Succinate <=> Fumarate. Quinone + Succinate <=> Hydroquinone + Fumarate (R02164, EC 1.3.5.1). Catalysed by succinate dehydrogenase flavoprotein subunit: sdhA (APECO1_1355); succinate dehydrogenase iron-sulfur subunit: sdhB (APECO1_1354); succinate dehydrogenase cytochrome b subunit: sdhC (APECO1_1357); succinate dehydrogenase membrane anchor subunit: sdhD (APECO1_1356); succinate dehydrogenase flavoprotein subunit: frdA (APECO1_2235); succinate dehydrogenase iron-sulfur subunit: frdB (APECO1_2236); succinate dehydrogenase subunit C: frdC (APECO1_2237); succinate dehydrogenase subunit D: frdD (APECO1_2238).
9. Fumarate <=> (S)-Malate. (S)-Malate <=> Fumarate + H2O (R01082, EC 4.2.1.2). Catalysed by fumarate hydratase, class I: fumB (APECO1_2330), fumA (APECO1_695); fumarate hydratase, class II: fumC (APECO1_694); fumarate hydratase E: yggD (APECO1_3599).
10. (S)-Malate => Oxaloacetate. (S)-Malate + NAD+ <=> Oxaloacetate + NADH + H+ (R00342, EC 1.1.1.37). Catalysed by malate dehydrogenase: mdh (APECO1_3208). Alternatively: (S)-Malate + Quinone <=> Oxaloacetate + Hydroquinone (R00361, EC 1.1.5.4). Catalysed by malate dehydrogenase (quinone): mqo (APECO1_4349).

[Reaction sequence 2]
1. Pyruvate + Thiamin diphosphate => 2-(alpha-Hydroxyethyl)thiamine diphosphate. Pyruvate + Thiamin diphosphate <=> 2-(alpha-Hydroxyethyl)thiamine diphosphate + CO2 (R00014, EC 1.2.4.1). Catalysed by pyruvate dehydrogenase E1 component: aceE (APECO1_1871).
2. 2-(alpha-Hydroxyethyl)thiamine diphosphate + Enzyme N6-(lipoyl)lysine <=> [Dihydrolipoyllysine-residue acetyltransferase] S-acetyldihydrolipoyllysine + Thiamin diphosphate (R03270, EC 1.2.4.1). Catalysed by pyruvate dehydrogenase E1 component: aceE.
3. [Dihydrolipoyllysine-residue acetyltransferase] S-acetyldihydrolipoyllysine <=> Acetyl-CoA + Enzyme N6-(dihydrolipoyl)lysine. Acetyl-CoA + Enzyme N6-(dihydrolipoyl)lysine <=> CoA + [Dihydrolipoyllysine-residue acetyltransferase] S-acetyldihydrolipoyllysine (R02569, EC 2.3.1.12). Catalysed by pyruvate dehydrogenase E2 component (dihydrolipoyllysine-residue acetyltransferase): aceF (APECO1_1870).
Alternative to steps 1-3: Pyruvate => Acetyl-CoA. Pyruvate + CoA + NAD+ <=> Acetyl-CoA + CO2 + NADH + H+ (R00209, EC 1.2.1.104). Catalysed by pyruvate dehydrogenase E1 component: aceE; dihydrolipoyl dehydrogenase: lpd, APECO1_2408; pyruvate dehydrogenase E2 component (dihydrolipoyllysine-residue acetyltransferase): aceF. Alternatively: 2 Reduced ferredoxin + Acetyl-CoA + CO2 + 2 H+ <=> 2 Oxidized ferredoxin + Pyruvate + CoA (R01196, EC 1.2.7.1). Catalysed by pyruvate-ferredoxin/flavodoxin oxidoreductase: ydbK (APECO1_551). Alternatively: Pyruvate + CoA + Oxidized flavodoxin <=> Acetyl-CoA + CO2 + Reduced flavodoxin (R10866, EC 1.2.8.1). Catalysed by pyruvate-ferredoxin/flavodoxin oxidoreductase: ydbK.
4. Enzyme N6-(dihydrolipoyl)lysine <=> Enzyme N6-(lipoyl)lysine. Reaction R07618 (lpd, APECO1_2408), as in step 6 of reaction sequence 1.

[Further reactions]
Oxaloacetate => Phosphoenolpyruvate. ATP + Oxaloacetate <=> ADP + Phosphoenolpyruvate + CO2 (R00341, EC 4.1.1.49). Catalysed by phosphoenolpyruvate carboxykinase (ATP): pckA (APECO1_3061).

This pathway is Citrate cycle (TCA cycle) - Escherichia coli APEC O1 (APEC).
KEGG pathway ecv00020
Class: Metabolism > Carbohydrate metabolism

[Modules complete in this genome]
Citrate cycle, first carbon oxidation, oxaloacetate => 2-oxoglutarate (M00010)
Citrate cycle, second carbon oxidation, 2-oxoglutarate => oxaloacetate (M00011)
Gluconeogenesis, oxaloacetate => fructose-6P (M00003)
Citrate cycle (TCA cycle, Krebs cycle) (M00009)
Pyruvate oxidation, pyruvate => acetyl-CoA (M00307)
Methylcitrate cycle (M00982)
